1262691.0 (lanl/friendlyNets): Terpenoid backbone biosynthesis
Organism: Akkermansia sp. CAG:344
11 reactions and 7 genes.
The model file names no subsystems; reactions are grouped by the subsystem or pathway that their identifiers have in BiGG, VMH, KEGG or MetaCyc, so a group may be only a fragment of its pathway.

reaction | equation | compartment | EC | gene rule | PMID
rxn03958_c0: 1-Deoxy-D-xylulose-5-phosphate isomeroreductase | 2-C-methyl-D-erythritol4-phosphate + NADP <-> NADPH + H+ + 1-deoxy-D-xylulose5-phosphate | cytosol | 1.1.1.267 | CDD95246.1 | -
rxn03907_c0: CTP: 2-C-Methyl-D-erythritol 4-phosphate cytidylyltransferase | CTP + 2-C-methyl-D-erythritol4-phosphate -> PPi + 4--cytidine5-diphospho-2-C-methyl-D-erythritol | cytosol | 2.7.7.60 | CDD97970.1 | -
rxn03908_c0: ATP:4-(Cytidine 5'-diphospho)-2-C-methyl-D-erythritol 2-phosphotransferase | 4--cytidine5-diphospho-2-C-methyl-D-erythritol + ATP -> ADP + H+ + 2-phospho-4--cytidine5-diphospho-2-C-methyl-D-erythritol | cytosol | 2.7.1.148 | CDD95310.1 | -
rxn03910_c0: 2-Phospho-4-(cytidine 5'-diphospho)-2-C-methyl-D-erythritol CMP-lyase (cyclizing) | 2-phospho-4--cytidine5-diphospho-2-C-methyl-D-erythritol <-> 2-C-methyl-D-erythritol2-4-cyclodiphosphate + CMP | cytosol | 4.6.1.12 | CDD95431.1 | -
rxn14070_c0: (E)-4-hydroxy-3-methylbut-2-en-1-yl-diphosphate:oxidized ferredoxinoxidoreductase (hydrating) | 2 H+ + 2-C-methyl-D-erythritol2-4-cyclodiphosphate + 2 Reducedferredoxin -> H2O + 1-Hydroxy-2-methyl-2-butenyl 4-diphosphate + 2 Oxidizedferredoxin | cytosol | 1.17.7.1 | - | -
rxn08352_c0: 1-hydroxy-2-methyl-2-(E)-butenyl 4-diphosphate reductase (dmpp) | 1-Hydroxy-2-methyl-2-butenyl 4-diphosphate + NADH + H+ -> DMAPP + H2O + NAD | cytosol | 1.17.1.2 | CDD97090.1 | -
rxn01213_c0: Dimethylallyl-diphosphate:isopentenyl-diphosphate | Isopentenyldiphosphate + DMAPP -> PPi + H+ + Geranyldiphosphate | cytosol | 2.5.1.1 | - | -
rxn01466_c0: Geranyl-diphosphate:isopentenyl-diphosphate geranyltrans-transferase | Geranyldiphosphate + Isopentenyldiphosphate -> PPi + H+ + Farnesyldiphosphate | cytosol | 2.5.1.10 | CDD95448.1 | -
rxn16108_c0: (2E,6E)-farnesyl-diphosphate:isopentenyl-diphosphate farnesyltranstransferase (adding 4 isopentenyl units) | 4 Isopentenyldiphosphate + Farnesyldiphosphate -> 4 PPi + 4 H+ + all-trans-Heptaprenyl diphosphate | cytosol | 2.5.1.30 | CDD96998.1 | -
rxn04113_c0: isopentenyl-diphosphate:NAD(P)+ oxidoreductase | NADPH + H+ + 1-Hydroxy-2-methyl-2-butenyl 4-diphosphate -> H2O + NADP + Isopentenyldiphosphate | cytosol | 1.17.1.2 | CDD97090.1 | -
rxn04308_c0: (2E,6E)-farnesyl-diphosphate:isopentenyl-diphosphate cistransferase (adding 8 isopentenyl units) | 7 Isopentenyldiphosphate + trans,trans,cis-Geranylgeranyl diphosphate -> 7 PPi + 7 H+ + Bactoprenyl diphosphate | cytosol | 2.5.1.31 | - | -